AGORA2 Salmonella enterica subsp enterica serovar Enteritidis str CDC 2010K 1010: Cholesterol metabolism
Organism: Salmonella enterica subsp enterica serovar Enteritidis str CDC 2010K 1010
4 reactions and 3 genes.

reaction | equation | compartment | EC | gene rule | PMID
DMATT: Dimethylallyltranstransferase | Dimethylallyl diphosphate + Isopentenyl diphosphate → Geranyl diphosphate + Diphosphate | cytosol | 2.5.1.1 | SEEE1010_RS34220 and SEEE1010_RS41105 and unknown genes | -
GRTT: Geranyltranstransferase | Geranyl diphosphate + Isopentenyl diphosphate → Farnesyl diphosphate + Diphosphate | cytosol | 2.5.1.10 | unknown gene and SEEE1010_RS41105 and SEEE1010_RS34220 and unknown gene | -
FRTT: Farnesyltranstransferase | Farnesyl diphosphate + Isopentenyl diphosphate → 2-trans,6-trans,10-trans-geranylgeranyl diphosphate(3-) + Diphosphate | cytosol | 2.5.1.29 | SEEE1010_RS34220 | -
FT: Farnesyltranstransferase (Trans, Trans, Cis-Geranylgeranyl Diphosphate-Generating) | Farnesyl diphosphate + Isopentenyl diphosphate → Diphosphate + trans,trans,cis-Geranylgeranyl diphosphate | cytosol | 2.5.1.- | SEEE1010_RS33630 | -

Genes: SEEE1010_RS34220, SEEE1010_RS41105, SEEE1010_RS33630